Pathway: Biosynthesis of various other secondary metabolites - Legionella pneumophila Paris (serogroup 1)
KEGG pathway lpp00997
Organism: Legionella pneumophila Paris (serogroup 1) (Prokaryotes > Bacteria > other Gammaproteobacteria > Legionella)
Genes are placed on KEGG's reference pathway by orthology. The organism may not use every step.
Class: Metabolism > Biosynthesis of other secondary metabolites

## Paerucumarin biosynthesis, tyrosine => paerucumarin (module M01068, partly present)
1) L-Tyrosine => (2S)-3-(4-Hydroxyphenyl)-2-isocyanopropanoate. L-Tyrosine + D-Ribulose 5-phosphate <=> (2S)-3-(4-Hydroxyphenyl)-2-isocyanopropanoate + Hydroxyacetone + Formaldehyde + Orthophosphate + H2O (R12150, EC 4.1.99.24). Catalysed by L-tyrosine isonitrile synthase: lpp0236.
2) (2S)-3-(4-Hydroxyphenyl)-2-isocyanopropanoate => (2E)-3-(4-Hydroxyphenyl)-2-isocyanoprop-2-enoate. (2S)-3-(4-Hydroxyphenyl)-2-isocyanopropanoate + 2-Oxoglutarate + Oxygen <=> (2E)-3-(4-Hydroxyphenyl)-2-isocyanoprop-2-enoate + Succinate + CO2 + H2O (R12081, EC 1.14.20.9). Catalysed by L-tyrosine isonitrile desaturase/decarboxylase: lpp0237.
3) (2E)-3-(4-Hydroxyphenyl)-2-isocyanoprop-2-enoate => Paerucumarin. Reaction R12884. No gene is listed for this step.

## Further reactions
N5-Citryl-D-ornithine => Staphyloferrin A. N5-Citryl-D-ornithine + Citrate + ATP <=> Staphyloferrin A + AMP + Diphosphate (R12354, EC 6.3.2.57). Catalysed by staphyloferrin A synthase: lpp1280.
